# De Novo Triacylglycerol Biosynthesis TG(18:3(6Z,9Z,12Z)/22:1(13Z)/18:4(6Z,9Z,12Z,15Z)) (SMP0156941)

Organism: Bos taurus
Category: Metabolite Pathway / Metabolic
Propagated by homology from SMP0024573

## Description
A triglyceride (TG, triacylglycerol, TAG, or triacylglyceride) is an ester derived from glycerol and three fatty acids. Triglycerides are the main constituents of body fat in humans and other animals, as well as vegetable fat. They are also present in the blood to enable the bidirectional transference of adipose fat and blood glucose from the liver, and are a major component of human skin oils. (Wikipedia) De novo biosynthesis of triglycerides is also known as the phosphatidic acid pathway, and it is mainly associated with the liver and adipose tissue. All membrane-localized enzymes are coloured dark green in the image. First, dihydroxyacetone phosphate (or glycerone phosphate) from glycolysis is used by the cytosolic enzyme glycerol-3-phosphate dehydrogenase [NAD(+)] to synthesize sn-glycerol 3-phosphate. Second, the mitochondrial outer membrane enzyme glycerol-3-phosphate acyltransferase esterifies an acyl-group to the sn-1 position of sn-glycerol 3-phosphate to form 1-acyl-sn-glycerol 3-phosphate (lysophosphatidic acid or LPA). The next three steps are localized to the endoplasmic reticulum membrane. The enzyme 1-acyl-sn-glycerol-3-phosphate acyltransferase converts LPA into phosphatidic acid (1,2-diacyl-sn-glycerol 3-phosphate) by esterifying an acyl-group to the sn-2 position of the glycerol backbone. Next, magnesium-dependent phosphatidate phosphatase catalyzes the conversion of phosphatidic acid into diacylglycerol. Last, the enzyme diacylglycerol O-acyltransferase synthesizes triacylglycerol from diacylglycerol and a fatty acyl-CoA.

## Reactions among these elements
1. Dihydroxyacetone phosphate + NADH => Glycerol 3-phosphate + NAD; enzyme: Glycerol-3-phosphate dehydrogenase [NAD(+)], cytoplasmic (GPD1)
2. γ-Linolenoyl-CoA + Glycerol 3-phosphate => Coenzyme A + LysoPA(18:3(6Z,9Z,12Z)/0:0); enzyme: Glycerol-3-phosphate acyltransferase (GNPAT)
3. LysoPA(18:3(6Z,9Z,12Z)/0:0) + Erucoyl-CoA => Coenzyme A + PA(18:3(6Z,9Z,12Z)/22:1(13Z)); enzyme: 1-Acyl-sn-glycerol-3-phosphate acyltransferase (AGPAT1)
4. PA(18:3(6Z,9Z,12Z)/22:1(13Z)) + Water => DG(18:3(6Z,9Z,12Z)/22:1(13Z)/0:0) + Phosphate; enzyme: Phosphatidate phosphatase
5. DG(18:3(6Z,9Z,12Z)/22:1(13Z)/0:0) + Stearidonoyl-CoA => TG(18:3(6Z,9Z,12Z)/22:1(13Z)/18:4(6Z,9Z,12Z,15Z)) + Coenzyme A; enzyme: Diacylglycerol O-acyltransferase

## Proteins
Glycerol-3-phosphate dehydrogenase [NAD(+)], cytoplasmic (GPD1, Q5EA88)

## Metabolites
Coenzyme A; DG(18:3(6Z,9Z,12Z)/22:1(13Z)/0:0); Dihydroxyacetone phosphate; Erucoyl-CoA; Glycerol 3-phosphate; Hydrogen Ion; LysoPA(18:3(6Z,9Z,12Z)/0:0); NAD; NADH; PA(18:3(6Z,9Z,12Z)/22:1(13Z)); Phosphate; Stearidonoyl-CoA; TG(18:3(6Z,9Z,12Z)/22:1(13Z)/18:4(6Z,9Z,12Z,15Z)); Water; γ-Linolenoyl-CoA

## References
PMID 16305752, PMID 16276094, PMID 11860120, PMID 19393038, PMID 11827942, PMID 12077321